Pentose phosphate pathway in Staphylococcus aureus subsp aureus VRS6
Subsystem of AGORA2 Staphylococcus aureus subsp aureus VRS6, a genome-scale metabolic model of Staphylococcus aureus subsp aureus VRS6, version 2.01. It holds 20 reactions and 21 genes.

reaction | equation | compartment | EC | gene rule | PMID
Deoxyribokinase | ATP + 2-deoxy-D-ribose → 2-deoxy-D-ribose 5-phosphate(2-) + ADP + H+ | cytosol | 2.7.1.15 | MQK_RS06615 | -
2-Deoxy-D-ribose-5-phosphate acetaldehyde-lyase | 2-deoxy-D-ribose 5-phosphate(2-) ⇌ Acetaldehyde + Glyceraldehyde 3-phosphate | cytosol | 4.1.2.4 | MQK_RS19550 or MQK_RS15590 or MQK_RS15595 | -
Transaldolase | Glyceraldehyde 3-phosphate + Sedoheptulose 7-phosphate ⇌ D-Erythrose 4-phosphate + D-Fructose 6-phosphate | cytosol | 2.2.1.2 | 1116219.3.1623_41.peg | -
Sedoheptulose 1,7-bisphosphate D-glyceraldehyde-3-phosphate-lyase | Sedoheptulose 1,7-bisphosphate ⇌ Dihydroxyacetone phosphate + D-Erythrose 4-phosphate | cytosol | 4.1.2.13 | MQK_RS15530 or MQK_RS17925 | -
Transketolase | D-Erythrose 4-phosphate + D-xylulose 5-phosphate(2-) ⇌ D-Fructose 6-phosphate + Glyceraldehyde 3-phosphate | cytosol | 2.2.1.1 | 1116219.3.1169_42.peg | -
Transketolase | alpha-D-Ribose 5-phosphate + D-xylulose 5-phosphate(2-) ⇌ Glyceraldehyde 3-phosphate + Sedoheptulose 7-phosphate | cytosol | 2.2.1.1 | 1116219.3.1169_42.peg | -
ATPSedoheptulose 7-phosphate 1-phosphotransferase | ATP + Sedoheptulose 7-phosphate → ADP + H+ + Sedoheptulose 1,7-bisphosphate | cytosol | 2.7.1.11 | MQK_RS13280 | -
2-Deoxy-D-Ribose 1-Phosphate 1, 5-Phosphomutase Ec:5.4.2.7 | 2-Deoxy-D-ribose 1-phosphate ⇌ 2-deoxy-D-ribose 5-phosphate(2-) | cytosol | 5.4.2.7 | MQK_RS05975 | -
glucose 6-phosphate dehydrogenase | D-Glucose 6-phosphate + NADP+ → 6-phospho-D-glucono-1,5-lactone + H+ + NADPH | cytosol | - | MQK_RS12375 | -
6-Phosphogluconolactonase | 6-phospho-D-glucono-1,5-lactone + H2O → 6-Phospho-D-gluconate + H+ | cytosol | 3.1.1.31 | 1116219.3.1779_32.peg | -
Phosphogluconate Dehydrogenase | 6-Phospho-D-gluconate + NADP+ → CO2 + NADPH + D-ribulose 5-phosphate(2-) | cytosol | 1.1.1.351, 1.1.1.44 | 1116219.3.1368_18.peg | -
Ribulose 5-Phosphate 3-Epimerase | D-ribulose 5-phosphate(2-) ⇌ D-xylulose 5-phosphate(2-) | cytosol | 5.1.3.1 | MQK_RS10815 | -
Ribose-5-Phosphate Isomerase | alpha-D-Ribose 5-phosphate ⇌ D-ribulose 5-phosphate(2-) | cytosol | 5.3.1.6 | MQK_RS16565 | -
gluconokinase | ATP + D-gluconate → 6-Phospho-D-gluconate + ADP + H+ | cytosol | 2.7.1.12 | MQK_RS17405 | -
Phosphopentomutase | alpha-D-Ribose 1-phosphate ⇌ alpha-D-Ribose 5-phosphate | cytosol | 5.4.2.-, 5.4.2.2, 5.4.2.7 | MQK_RS05975 | -
Phosphoribosylpyrophosphate Synthetase | ATP + alpha-D-Ribose 5-phosphate ⇌ AMP + H+ + 5-Phospho-alpha-D-ribose 1-diphosphate | cytosol | 2.7.6.1 | MQK_RS07590 | -
Ribokinase | ATP + D-ribose → ADP + H+ + alpha-D-Ribose 5-phosphate | cytosol | 2.7.1.15 | MQK_RS06615 | -
D-Ribulokinase | ATP + D-ribulose → ADP + H+ + D-ribulose 5-phosphate(2-) | cytosol | 2.7.1.47 | MQK_RS07905 | -
L-ribulokinase (L-ribulose) | ATP + L-Ribulose → ADP + H+ + L-Ribulose 5-phosphate | cytosol | 2.7.1.16 | MQK_RS07905 | -
Xylitol Dehydrogenase (D-Xyulose-Forming) | NAD+ + xylitol ⇌ H+ + NADH + D-xylulose | cytosol | 1.1.1.9 | MQK_RS06535 or MQK_RS06555 or MQK_RS06530 | -